Metabolic pathways - Thermomonas sp. XSG (part 3 of 4)
KEGG pathway thex01100
Organism: Thermomonas sp. XSG (Prokaryotes > Bacteria > other Gammaproteobacteria > Thermomonas)
Projected from a reference pathway through KEGG orthologs, so not all of it need apply to this organism.
Only part of this genome's gene assignments is listed here.

[Thiamine biosynthesis, archaea, AIR (+ NAD+) => TMP/TPP (module M00896, partly present)]
(5) 4-Amino-5-hydroxymethyl-2-methylpyrimidine diphosphate + 2-(2-Carboxy-4-methylthiazol-5-yl)ethyl phosphate <=> Thiamin monophosphate. Reaction R10712.
(6) Thiamin monophosphate <=> Thiamin diphosphate. ATP + Thiamin monophosphate <=> ADP + Thiamin diphosphate (R00617, EC 2.7.4.16). Catalysed by thiamine-monophosphate kinase: thiL (ICG51_001083).

[Serine biosynthesis, glycerate-3P => serine (module M00020, partly present)]
(1) 3-Phospho-D-glycerate <=> 3-Phosphonooxypyruvate. 3-Phospho-D-glycerate + NAD+ <=> 3-Phosphonooxypyruvate + NADH + H+ (R01513, EC 1.1.1.95). Catalysed by D-3-phosphoglycerate dehydrogenase / 2-oxoglutarate reductase: serA (ICG51_002593).
(2) 3-Phosphonooxypyruvate <=> O-Phospho-L-serine. O-Phospho-L-serine + 2-Oxoglutarate <=> 3-Phosphonooxypyruvate + L-Glutamate (R04173, EC 2.6.1.52). Catalysed by phosphoserine aminotransferase: serC.
(3) O-Phospho-L-serine <=> L-Serine. Reaction R00582.

[C10-C20 isoprenoid biosynthesis, bacteria (module M00364, partly present)]
(1) Dimethylallyl diphosphate + Isopentenyl diphosphate <=> Geranyl diphosphate. Dimethylallyl diphosphate + Isopentenyl diphosphate <=> Diphosphate + Geranyl diphosphate (R01658, EC 2.5.1.1). Catalysed by farnesyl diphosphate synthase: ispA (ICG51_000660).
(2) Geranyl diphosphate + Isopentenyl diphosphate <=> trans,trans-Farnesyl diphosphate. Geranyl diphosphate + Isopentenyl diphosphate <=> Diphosphate + trans,trans-Farnesyl diphosphate (R02003, EC 2.5.1.10). Catalysed by farnesyl diphosphate synthase: ispA.
(3) trans,trans-Farnesyl diphosphate + Isopentenyl diphosphate <=> Geranylgeranyl diphosphate. Reaction R02061.

[C4-dicarboxylic acid cycle, NADP - malic enzyme type (module M00172, partly present)]
(1) Phosphoenolpyruvate <=> Oxaloacetate. Orthophosphate + Oxaloacetate <=> H2O + Phosphoenolpyruvate + CO2 (R00345, EC 4.1.1.31). Catalysed by phosphoenolpyruvate carboxylase: ppc (ICG51_000972).
(2) Oxaloacetate <=> (S)-Malate. Reaction R00343.
(3) (S)-Malate <=> Pyruvate + CO2. (S)-Malate + NADP+ <=> Pyruvate + CO2 + NADPH + H+ (R00216, EC 1.1.1.40). Catalysed by malate dehydrogenase (oxaloacetate-decarboxylating)(NADP+): ICG51_000949.
(4) Pyruvate <=> Phosphoenolpyruvate. Reaction R00206.

[Further reactions]
  3-Oxohexanoyl-CoA <=> Butanoyl-CoA + Acetyl-CoA. Acetyl-CoA + Butanoyl-CoA <=> CoA + 3-Oxohexanoyl-CoA (R01177, EC 2.3.1.9). Catalysed by acetyl-CoA C-acetyltransferase: ICG51_001301, ICG51_002624.
  Crotonoyl-CoA <=> (S)-3-Hydroxybutanoyl-CoA. (S)-3-Hydroxybutanoyl-CoA <=> Crotonoyl-CoA + H2O (R03026, EC 4.2.1.150). Catalysed by short-chain-enoyl-CoA hydratase: ICG51_002412.
  Acetoacetyl-CoA <=> Acetyl-CoA. 2 Acetyl-CoA <=> CoA + Acetoacetyl-CoA (R00238, EC 2.3.1.9). Catalysed by acetyl-CoA C-acetyltransferase: ICG51_001301, ICG51_002624.
  Acetyl-CoA <=> Malonyl-CoA. ATP + Acetyl-CoA + HCO3- <=> ADP + Orthophosphate + Malonyl-CoA (R00742, EC 6.4.1.2). Catalysed by acetyl-CoA carboxylase, biotin carboxylase subunit: accC (ICG51_001802); acetyl-CoA carboxylase carboxyl transferase subunit beta: ICG51_000563; acetyl-CoA carboxylase biotin carboxyl carrier protein: ICG51_001803.
  Malonyl-CoA + Acyl-carrier protein <=> Malonyl-[acyl-carrier protein]. Malonyl-CoA + Acyl-carrier protein <=> CoA + Malonyl-[acyl-carrier protein] (R01626, EC 2.3.1.39). Catalysed by [acyl-carrier-protein] S-malonyltransferase: fabD (ICG51_002152).
  Pyruvate <=> Phosphoenolpyruvate. ATP + Pyruvate + H2O <=> AMP + Phosphoenolpyruvate + Orthophosphate (R00199, EC 2.7.9.2). Catalysed by pyruvate, water dikinase: ppsA (ICG51_000111).
  Succinate <=> Succinyl-CoA. ATP + Succinate + CoA <=> ADP + Orthophosphate + Succinyl-CoA (R00405, EC 6.2.1.5). Catalysed by succinyl-CoA synthetase alpha subunit: sucD (ICG51_001035); succinyl-CoA synthetase beta subunit: sucC (ICG51_001036).
  Acetoacetyl-CoA <=> (R)-3-Hydroxybutanoyl-CoA. (R)-3-Hydroxybutanoyl-CoA + NADP+ <=> Acetoacetyl-CoA + NADPH + H+ (R01977, EC 1.1.1.36). Catalysed by acetoacetyl-CoA reductase: phbB (ICG51_002677).
  2-Oxoglutarate <=> L-Glutamate. L-Glutamate + NADP+ + H2O <=> 2-Oxoglutarate + Ammonia + NADPH + H+ (R00248, EC 1.4.1.13). Catalysed by glutamate synthase (NADPH) large chain: gltB (ICG51_001310).
  7,8-Dihydroneopterin <=> 6-(Hydroxymethyl)-7,8-dihydropterin. 7,8-Dihydroneopterin <=> Glycolaldehyde + 6-(Hydroxymethyl)-7,8-dihydropterin (R03504, EC 4.1.2.25). Catalysed by 7,8-dihydroneopterin aldolase/epimerase/oxygenase: folB (ICG51_000987).
  6-(Hydroxymethyl)-7,8-dihydropterin <=> 6-Hydroxymethyl-7,8-dihydropterin diphosphate. ATP + 6-(Hydroxymethyl)-7,8-dihydropterin <=> AMP + 6-Hydroxymethyl-7,8-dihydropterin diphosphate (R03503, EC 2.7.6.3). Catalysed by 2-amino-4-hydroxy-6-hydroxymethyldihydropteridine diphosphokinase: folK (ICG51_000458).
  6-(Hydroxymethyl)-7,8-dihydropterin <=> Dihydropteroate. 6-(Hydroxymethyl)-7,8-dihydropterin + 4-Aminobenzoate <=> Dihydropteroate + H2O (R03066, EC 2.5.1.15). Catalysed by dihydropteroate synthase: folP (ICG51_002182).
  6-Hydroxymethyl-7,8-dihydropterin diphosphate <=> Dihydropteroate. 6-Hydroxymethyl-7,8-dihydropterin diphosphate + 4-Aminobenzoate <=> Diphosphate + Dihydropteroate (R03067, EC 2.5.1.15). Catalysed by dihydropteroate synthase: folP.
  Dihydropteroate <=> Dihydrofolate. ATP + Dihydropteroate + L-Glutamate <=> ADP + Orthophosphate + Dihydrofolate (R02237, EC 6.3.2.12, 6.3.2.17). Catalysed by dihydrofolate synthase / folylpolyglutamate synthase: folC (ICG51_000759).
  5'-Methylthioadenosine <=> S-Methyl-5-thio-D-ribose 1-phosphate. 5'-Methylthioadenosine + Orthophosphate <=> Adenine + S-Methyl-5-thio-D-ribose 1-phosphate (R01402, EC 2.4.2.28). Catalysed by purine-nucleoside/S-methyl-5'-thioadenosine phosphorylase / adenosine deaminase: pgeF.
  S-Methyl-5-thio-D-ribose 1-phosphate <=> S-Methyl-5-thio-D-ribulose 1-phosphate (R04420, EC 5.3.1.23). Catalysed by methylthioribose-1-phosphate isomerase: mtnA (ICG51_000344).
  2,3-Diketo-5-methylthiopentyl-1-phosphate <=> 1,2-Dihydroxy-5-(methylthio)pent-1-en-3-one. 2,3-Diketo-5-methylthiopentyl-1-phosphate + H2O <=> 1,2-Dihydroxy-5-(methylthio)pent-1-en-3-one + Orthophosphate (R07395, EC 3.1.3.77). Catalysed by enolase-phosphatase E1: mtnC (ICG51_002587).
  5-Oxopentanoate <=> Glutarate. 5-Oxopentanoate + NAD+ + H2O <=> Glutarate + NADH + H+ (R02401, EC 1.2.1.20). Catalysed by succinate-semialdehyde dehydrogenase / glutarate-semialdehyde dehydrogenase: ICG51_001490.
  L-Lysine <=> D-Lysine (R00460, EC 5.1.1.10). Catalysed by amino-acid racemase: alr (ICG51_002197).
  GTP <=> 2,5-Diamino-6-(5-phospho-D-ribosylamino)pyrimidin-4(3H)-one. GTP + 4 H2O <=> Formate + 2,5-Diamino-6-(5-phospho-D-ribosylamino)pyrimidin-4(3H)-one + 2 Orthophosphate (R00425, EC 3.5.4.25). Catalysed by 3,4-dihydroxy 2-butanone 4-phosphate synthase / GTP cyclohydrolase II: ribB (ICG51_001086).
  2,5-Diamino-6-(5-phospho-D-ribosylamino)pyrimidin-4(3H)-one <=> 5-Amino-6-(5'-phosphoribosylamino)uracil. 2,5-Diamino-6-(5-phospho-D-ribosylamino)pyrimidin-4(3H)-one + H2O <=> 5-Amino-6-(5'-phosphoribosylamino)uracil + Ammonia (R03459, EC 3.5.4.26). Catalysed by diaminohydroxyphosphoribosylaminopyrimidine deaminase / 5-amino-6-(5-phosphoribosylamino)uracil reductase: ribD (ICG51_001089).
  5-Amino-6-(5'-phosphoribosylamino)uracil <=> 5-Amino-6-(5'-phospho-D-ribitylamino)uracil. 5-Amino-6-(5'-phospho-D-ribitylamino)uracil + NADP+ <=> 5-Amino-6-(5'-phosphoribosylamino)uracil + NADPH + H+ (R03458, EC 1.1.1.193). Catalysed by diaminohydroxyphosphoribosylaminopyrimidine deaminase / 5-amino-6-(5-phosphoribosylamino)uracil reductase: ribD.
  D-Ribulose 5-phosphate <=> L-3,4-Dihydroxybutan-2-one 4-phosphate. D-Ribulose 5-phosphate <=> L-3,4-Dihydroxybutan-2-one 4-phosphate + Formate (R07281, EC 4.1.99.12). Catalysed by 3,4-dihydroxy 2-butanone 4-phosphate synthase / GTP cyclohydrolase II: ribB.
  1-Deoxy-D-xylulose 5-phosphate + Iminoglycine + Thiocarboxy-[sulfur-carrier protein] <=> 2-[(2R,5Z)-2-Carboxy-4-methylthiazol-5(2H)-ylidene]ethyl phosphate. 1-Deoxy-D-xylulose 5-phosphate + Iminoglycine + Thiocarboxy-[sulfur-carrier protein] <=> 2-[(2R,5Z)-2-Carboxy-4-methylthiazol-5(2H)-ylidene]ethyl phosphate + Sulfur-carrier protein + 2 H2O (R10247, EC 2.8.1.10). Catalysed by thiazole synthase: ICG51_001617.
  Demethylmenaquinol <=> Menaquinol. Demethylmenaquinol + S-Adenosyl-L-methionine <=> Menaquinol + S-Adenosyl-L-homocysteine (R09736, EC 2.1.1.163). Catalysed by demethylmenaquinone methyltransferase / 2-methoxy-6-polyprenyl-1,4-benzoquinol methylase: ubiE.
  meso-2,6-Diaminoheptanedioate <=> L-Lysine. meso-2,6-Diaminoheptanedioate <=> L-Lysine + CO2 (R00451, EC 4.1.1.20). Catalysed by diaminopimelate decarboxylase: lysA (ICG51_000425); bifunctional diaminopimelate decarboxylase / aspartate kinase: ICG51_000718.
  UDP-glucose <=> UDP-glucuronate. UDP-glucose + H2O + 2 NAD+ <=> UDP-glucuronate + 2 NADH + 2 H+ (R00286, EC 1.1.1.22). Catalysed by UDPglucose 6-dehydrogenase: ICG51_002752.
  2,3,4,5-Tetrahydrodipicolinate <=> N-Succinyl-2-L-amino-6-oxoheptanedioate. Succinyl-CoA + 2,3,4,5-Tetrahydrodipicolinate + H2O <=> CoA + N-Succinyl-2-L-amino-6-oxoheptanedioate (R04365, EC 2.3.1.117). Catalysed by 2,3,4,5-tetrahydropyridine-2,6-dicarboxylate N-succinyltransferase: dapD (ICG51_002267).
  N-Succinyl-LL-2,6-diaminoheptanedioate <=> LL-2,6-Diaminoheptanedioate. N-Succinyl-LL-2,6-diaminoheptanedioate + H2O <=> Succinate + LL-2,6-Diaminoheptanedioate (R02734, EC 3.5.1.18). Catalysed by succinyl-diaminopimelate desuccinylase: dapE (ICG51_002270).
  O-Succinyl-L-homoserine <=> L-Cystathionine. O-Succinyl-L-homoserine + L-Cysteine <=> L-Cystathionine + Succinate (R03260, EC 2.5.1.48). Catalysed by cystathionine gamma-synthase: ICG51_001023.
  trans-Cinnamate <=> cis-3-(3-Carboxyethenyl)-3,5-cyclohexadiene-1,2-diol. trans-Cinnamate + Oxygen + NADH + H+ <=> cis-3-(3-Carboxyethenyl)-3,5-cyclohexadiene-1,2-diol + NAD+ (R06783, EC 1.14.12.19). Catalysed by 3-phenylpropionate/trans-cinnamate dioxygenase ferredoxin component: ICG51_000475.
  Coproporphyrin III <=> Fe-coproporphyrin III. Fe-coproporphyrin III + 2 H+ <=> Coproporphyrin III + Fe2+ (R11329, EC 4.99.1.9). Catalysed by protoporphyrin/coproporphyrin ferrochelatase: hemH.
  3-Hydroxy-L-kynurenine <=> 3-Hydroxyanthranilate. 3-Hydroxy-L-kynurenine + H2O <=> 3-Hydroxyanthranilate + L-Alanine (R02668, EC 3.7.1.3). Catalysed by kynureninase: kynU (ICG51_000193).
  Pyruvate <=> L-Alanine. L-Alanine + 2-Oxoglutarate <=> Pyruvate + L-Glutamate (R00258, EC 2.6.1.2). Catalysed by alanine-synthesizing transaminase: ICG51_000954.
  N-Acetyl-L-citrulline <=> L-Citrulline. N-Acetyl-L-citrulline + H2O <=> Acetate + L-Citrulline (R09107, EC 3.5.1.16). Catalysed by acetylornithine deacetylase: ICG51_002537.
  Anthraniloyl-CoA <=> 2-Methylquinolin-4-ol. Anthraniloyl-CoA + 2 Malonyl-CoA <=> 2-Methylquinolin-4-ol + 3 CO2 + 3 CoA (R12049, EC 2.3.1.-). Catalysed by acyl carrier protein: acpP (ICG51_002154).
  3-Methyl-2-oxobutanoic acid <=> 2-Dehydropantoate. 5,10-Methylenetetrahydrofolate + 3-Methyl-2-oxobutanoic acid + H2O <=> Tetrahydrofolate + 2-Dehydropantoate (R01226, EC 2.1.2.11). Catalysed by 3-methyl-2-oxobutanoate hydroxymethyltransferase: panB (ICG51_000457).
  Pantetheine 4'-phosphate <=> Dephospho-CoA. ATP + Pantetheine 4'-phosphate <=> Diphosphate + Dephospho-CoA (R03035, EC 2.7.7.3). Catalysed by pantetheine-phosphate adenylyltransferase: coaD (ICG51_000546).
  Nitrite <=> Nitric oxide. Nitric oxide + H2O + Ferricytochrome c <=> Nitrite + Ferrocytochrome c + H+ (R00783, EC 1.7.2.1). Catalysed by nitrite reductase (NO-forming): nirK (ICG51_002287); nitrite reductase (NO-forming) / hydroxylamine reductase: ICG51_002598.
  Nitrite <=> Nitric oxide. Nitric oxide + H2O + Oxidized azurin <=> Nitrite + Reduced azurin + H+ (R00785, EC 1.7.2.1). Catalysed by nitrite reductase (NO-forming): nirK; nitrite reductase (NO-forming) / hydroxylamine reductase: ICG51_002598.
  6-Carboxy-5,6,7,8-tetrahydropterin <=> 7-Carboxy-7-carbaguanine. 6-Carboxy-5,6,7,8-tetrahydropterin <=> 7-Carboxy-7-carbaguanine + Ammonia (R10002, EC 4.3.99.3). Catalysed by 7-carboxy-7-deazaguanine synthase: queE (ICG51_002007).
  7-Carboxy-7-carbaguanine <=> 7-Cyano-7-carbaguanine. 2 ATP + Ammonia + 7-Carboxy-7-carbaguanine <=> 2 AMP + 2 Diphosphate + 7-Cyano-7-carbaguanine (R09978, EC 6.3.4.20). Catalysed by 7-cyano-7-deazaguanine synthase: queC (ICG51_002008).
  7-Cyano-7-carbaguanine <=> 7-Aminomethyl-7-carbaguanine. 7-Aminomethyl-7-carbaguanine + 2 NADP+ <=> 7-Cyano-7-carbaguanine + 2 NADPH + 2 H+ (R07605, EC 1.7.1.13). Catalysed by 7-cyano-7-deazaguanine reductase: queF (ICG51_001476).
  3-Dehydroquinate <=> 3-Dehydroshikimate. 3-Dehydroquinate <=> 3-Dehydroshikimate + H2O (R03084, EC 4.2.1.10). Catalysed by 3-dehydroquinate dehydratase II: aroQ (ICG51_001804).
  3-Dehydroshikimate <=> Shikimate. Shikimate + NADP+ <=> 3-Dehydroshikimate + NADPH + H+ (R02413, EC 1.1.1.25). Catalysed by shikimate dehydrogenase: aroE (ICG51_001271).
  Shikimate 3-phosphate <=> 5-O-(1-Carboxyvinyl)-3-phosphoshikimate. Phosphoenolpyruvate + Shikimate 3-phosphate <=> Orthophosphate + 5-O-(1-Carboxyvinyl)-3-phosphoshikimate (R03460, EC 2.5.1.19). Catalysed by 3-phosphoshikimate 1-carboxyvinyltransferase: aroA (ICG51_002743).
  5-O-(1-Carboxyvinyl)-3-phosphoshikimate <=> Chorismate. 5-O-(1-Carboxyvinyl)-3-phosphoshikimate <=> Chorismate + Orthophosphate (R01714, EC 4.2.3.5). Catalysed by chorismate synthase: aroC (ICG51_000571).
  Acetate <=> Acetyl-CoA. ATP + Acetate + CoA <=> AMP + Diphosphate + Acetyl-CoA (R00235, EC 6.2.1.1). Catalysed by acetyl-CoA synthetase: acs (ICG51_001598).
  D-Glucose 1-phosphate <=> UDP-glucose. UTP + D-Glucose 1-phosphate <=> Diphosphate + UDP-glucose (R00289, EC 2.7.7.9). Catalysed by UTP--glucose-1-phosphate uridylyltransferase: galU (ICG51_000134).
  5,10-Methylenetetrahydrofolate <=> 5-Methyltetrahydrofolate. 5-Methyltetrahydrofolate + NAD+ <=> 5,10-Methylenetetrahydrofolate + NADH + H+ (R07168, EC 1.5.1.54). Catalysed by methylenetetrahydrofolate reductase (NADH): metF (ICG51_000933).
  Thiamin monophosphate <=> Thiamine. Thiamin monophosphate + H2O <=> Thiamine + Orthophosphate (R02135, EC 3.1.3.100). Catalysed by ribosome biogenesis GTPase / thiamine phosphate phosphatase: rsgA (ICG51_000953).
  Urocanate <=> 4-Imidazolone-5-propanoate. 4-Imidazolone-5-propanoate <=> Urocanate + H2O (R02914, EC 4.2.1.49). Catalysed by urocanate hydratase: hutU (ICG51_000742).
  Isocitrate <=> Glyoxylate. Isocitrate <=> Succinate + Glyoxylate (R00479, EC 4.1.3.1). Catalysed by isocitrate/methylisocitrate lyase: aceA.
  L-Threonine <=> 2-Oxobutanoate. L-Threonine <=> 2-Oxobutanoate + Ammonia (R00996, EC 4.3.1.19). Catalysed by threonine dehydratase: ICG51_001498.
  Ammonia <=> L-Glutamine. ATP + L-Glutamate + Ammonia <=> ADP + Orthophosphate + L-Glutamine (R00253, EC 6.3.1.2). Catalysed by glutamine synthetase: glnA (ICG51_001289).
  1-(2-Carboxyphenylamino)-1-deoxy-D-ribulose 5-phosphate <=> Indoleglycerol phosphate. 1-(2-Carboxyphenylamino)-1-deoxy-D-ribulose 5-phosphate <=> Indoleglycerol phosphate + CO2 + H2O (R03508, EC 4.1.1.48). Catalysed by indole-3-glycerol phosphate synthase: trpC (ICG51_001714).
  L-Arginine <=> L-Ornithine + Urea. L-Arginine + H2O <=> L-Ornithine + Urea (R00551, EC 3.5.3.1). Catalysed by arginase: rocF (ICG51_001231).
  4-Maleylacetoacetate <=> 4-Fumarylacetoacetate (R03181, EC 5.2.1.2). Catalysed by maleylacetoacetate isomerase: maiA (ICG51_001727).
  Nitrate <=> Nitrite. Nitrite + Acceptor + H2O <=> Nitrate + Reduced acceptor (R00798, EC 1.7.99.-). Catalysed by nitrate reductase / nitrite oxidoreductase, beta subunit: narH (ICG51_002460); nitrate reductase gamma subunit: narI (ICG51_002462).
  GTP <=> (8S)-3',8-Cyclo-7,8-dihydroguanosine 5'-triphosphate. GTP + S-Adenosyl-L-methionine + Reduced acceptor <=> (8S)-3',8-Cyclo-7,8-dihydroguanosine 5'-triphosphate + 5'-Deoxyadenosine + L-Methionine + Acceptor (R09394, EC 4.1.99.22). Catalysed by GTP 3',8-cyclase: moaA (ICG51_002452).
  Precursor Z <=> Molybdopterin. Precursor Z + 2 Thiocarboxy-[sulfur-carrier protein] <=> Molybdopterin + 2 Sulfur-carrier protein (R09395, EC 2.8.1.12). Catalysed by molybdopterin synthase catalytic subunit: ICG51_002456.
  L-Serine <=> Pyruvate. L-Serine <=> Pyruvate + Ammonia (R00220, EC 4.3.1.19). Catalysed by threonine dehydratase: ICG51_001498.
  8-Amino-7-(carboxyamino)nonanoate <=> Dethiobiotin. 8-Amino-7-(carboxyamino)nonanoate + ATP <=> Dethiobiotin + ADP + Orthophosphate (R12934, EC 6.3.3.3). Catalysed by dethiobiotin synthetase: bioD.
  L-Serine + L-Homocysteine <=> L-Cystathionine. L-Serine + L-Homocysteine <=> L-Cystathionine + H2O (R01290, EC 4.2.1.22). Catalysed by cystathionine beta-synthase: ICG51_001731.
  UDP <=> UTP. ATP + UDP <=> ADP + UTP (R00156, EC 2.7.4.6). Catalysed by nucleoside-diphosphate kinase: ndk.
  CTP <=> CDP. ATP + CDP <=> ADP + CTP (R00570, EC 2.7.4.6). Catalysed by nucleoside-diphosphate kinase: ndk.
  L-Glutamate <=> L-Glutamyl 5-phosphate. ATP + L-Glutamate <=> ADP + L-Glutamyl 5-phosphate (R00239, EC 2.7.2.11). Catalysed by glutamate 5-kinase: proB (ICG51_002542).
  UDP-alpha-D-galactose <=> UDP-glucose. UDP-glucose <=> UDP-alpha-D-galactose (R00291, EC 5.1.3.2). Catalysed by UDP-glucose 4-epimerase: galE (ICG51_001322), galE (ICG51_002765).
  sn-Glycerol 3-phosphate <=> 1-Acyl-sn-glycerol 3-phosphate. sn-Glycerol 3-phosphate + Acyl-CoA <=> 1-Acyl-sn-glycerol 3-phosphate + CoA (R00851, EC 2.3.1.15). Catalysed by glycerol-3-phosphate O-acyltransferase: plsB (ICG51_001519).
  4-Amino-5-hydroxymethyl-2-methylpyrimidine <=> 4-Amino-2-methyl-5-(phosphooxymethyl)pyrimidine. ATP + 4-Amino-5-hydroxymethyl-2-methylpyrimidine <=> ADP + 4-Amino-2-methyl-5-(phosphooxymethyl)pyrimidine (R03471, EC 2.7.1.49). Catalysed by hydroxymethylpyrimidine/phosphomethylpyrimidine kinase: thiD.
  N-Acetylmuramic acid 6-phosphate <=> N-Acetylmuramate. N-Acetylmuramic acid 6-phosphate + H2O <=> N-Acetylmuramate + Orthophosphate (R11785, EC 3.1.3.105). Catalysed by N-acetyl-D-muramate 6-phosphate phosphatase: gph (ICG51_002685).
  dTDP-4-oxo-6-deoxy-D-glucose <=> dTDP-4-amino-4,6-dideoxy-D-galactose. dTDP-4-amino-4,6-dideoxy-D-galactose + 2-Oxoglutarate <=> dTDP-4-oxo-6-deoxy-D-glucose + L-Glutamate (R04438, EC 2.6.1.59). Catalysed by dTDP-4-amino-4,6-dideoxygalactose transaminase: rffA (ICG51_001754).
  Chorismate <=> Prephenate (R01715, EC 5.4.99.5). Catalysed by chorismate mutase / prephenate dehydratase: pheA (ICG51_002741).
  Prephenate <=> Phenylpyruvate. Prephenate <=> Phenylpyruvate + H2O + CO2 (R01373, EC 4.2.1.51). Catalysed by chorismate mutase / prephenate dehydratase: pheA.
  Succinate semialdehyde <=> Succinate. Succinate semialdehyde + NAD+ + H2O <=> Succinate + NADH + H+ (R00713, EC 1.2.1.16). Catalysed by succinate-semialdehyde dehydrogenase / glutarate-semialdehyde dehydrogenase: ICG51_001490.
  Succinate semialdehyde <=> Succinate. Succinate semialdehyde + NADP+ + H2O <=> Succinate + NADPH + H+ (R00714, EC 1.2.1.16, 1.2.1.79). Catalysed by succinate-semialdehyde dehydrogenase / glutarate-semialdehyde dehydrogenase: ICG51_001490.
  Phosphatidylserine <=> Phosphatidylethanolamine. Phosphatidylserine <=> Phosphatidylethanolamine + CO2 (R02055, EC 4.1.1.65). Catalysed by phosphatidylserine decarboxylase: psd (ICG51_000574).
  L-Ornithine <=> D-Ornithine (R00672, EC 5.1.1.10). Catalysed by amino-acid racemase: alr.
  L-Arogenate <=> L-Phenylalanine. L-Arogenate <=> L-Phenylalanine + H2O + CO2 (R00691, EC 4.2.1.51). Catalysed by chorismate mutase / prephenate dehydratase: pheA.
  O-Acetyl-L-serine + Hydrogen sulfide <=> L-Cysteine. O-Acetyl-L-serine + Hydrogen sulfide <=> L-Cysteine + Acetate (R00897, EC 2.5.1.47). Catalysed by cysteine synthase: ICG51_000404.
  gamma-L-Glutamyl-L-cysteine <=> Glutathione. ATP + gamma-L-Glutamyl-L-cysteine + Glycine <=> ADP + Orthophosphate + Glutathione (R00497, EC 6.3.2.3). Catalysed by glutathione synthase: gshB (ICG51_000911).
  Nitrate <=> Nitrite. Nitrate + Hydroquinone <=> Nitrite + Quinone + H2O (R09497, EC 1.7.5.1). Catalysed by nitrate reductase / nitrite oxidoreductase, beta subunit: narH; nitrate reductase gamma subunit: narI.
  UDP-N-acetyl-alpha-D-glucosamine <=> UDP-N-acetyl-D-mannosamine (R00420, EC 5.1.3.14). Catalysed by UDP-N-acetylglucosamine 2-epimerase (non-hydrolysing): wecB (ICG51_001751).
  Ubiquinone + NADH + H+ => Ubiquinol + NAD+. Ubiquinone + NADH + H+ + 4 H+ <=> Ubiquinol + NAD+ + 4 H+ (R11945, EC 7.1.1.2). Catalysed by NADH-quinone oxidoreductase subunit A: ICG51_000167; NADH-quinone oxidoreductase subunit D: ICG51_000164; NADH-quinone oxidoreductase subunit E: nuoE (ICG51_000163); NADH-quinone oxidoreductase subunit F: nuoF (ICG51_000162); NADH-quinone oxidoreductase subunit G: nuoG (ICG51_000161); NADH-quinone oxidoreductase subunit H: nuoH (ICG51_000160); NADH-quinone oxidoreductase subunit I: nuoI (ICG51_000159); NADH-quinone oxidoreductase subunit K: nuoK (ICG51_000157); NADH-quinone oxidoreductase subunit L: nuoL (ICG51_000156); NADH-quinone oxidoreductase subunit M: ICG51_000155; NADH-quinone oxidoreductase subunit N: nuoN (ICG51_000154).
  2-Oxoadipate <=> Glutaryl-CoA. 2-Oxoadipate + CoA + NAD+ <=> Glutaryl-CoA + CO2 + NADH + H+ (R01933, EC 1.2.1.-). Catalysed by dihydrolipoyl dehydrogenase: lpdA; 2-oxoglutarate dehydrogenase E2 component (dihydrolipoamide succinyltransferase): sucB (ICG51_000332).
  Malonyl-[acyl-carrier protein] + Hexadecanoyl-[acp] <=> 3-Oxostearoyl-[acp]. Hexadecanoyl-[acp] + Malonyl-[acyl-carrier protein] <=> 3-Oxostearoyl-[acp] + Acyl-carrier protein + CO2 (R07762, EC 2.3.1.179, 2.3.1.41). Catalysed by 3-oxoacyl-[acyl-carrier-protein] synthase I: fabB; 3-oxoacyl-[acyl-carrier-protein] synthase II: fabF.
  3-Oxostearoyl-[acp] <=> (3R)-3-Hydroxyoctadecanoyl-[acyl-carrier protein]. 3-Oxostearoyl-[acp] + NADPH + H+ <=> (3R)-3-Hydroxyoctadecanoyl-[acyl-carrier protein] + NADP+ (R07763, EC 1.1.1.100). Catalysed by 3-oxoacyl-[acyl-carrier protein] reductase: fabG.
  (3R)-3-Hydroxyoctadecanoyl-[acyl-carrier protein] <=> (2E)-Octadecenoyl-[acp]. (3R)-3-Hydroxyoctadecanoyl-[acyl-carrier protein] <=> (2E)-Octadecenoyl-[acp] + H2O (R07764, EC 2.3.1.-, 4.2.1.-). Catalysed by 3-hydroxyacyl-[acyl-carrier-protein] dehydratase: fabZ.
  Octanoic acid <=> [Lipoyl-carrier protein E2]-N6-octanoyl-L-lysine. ATP + Octanoic acid + Lipoyl-carrier protein E2 <=> [Lipoyl-carrier protein E2]-N6-octanoyl-L-lysine + AMP + Diphosphate (R12429, EC 6.3.1.20). Catalysed by lipoate---protein ligase: ICG51_000360.
  Acyl-carrier protein <=> Pantetheine 4'-phosphate. Acyl-carrier protein + H2O <=> Pantetheine 4'-phosphate + Apo-[acyl-carrier protein] (R01623, EC 3.1.4.14). Catalysed by acyl carrier protein phosphodiesterase: ICG51_001943.
  Pantetheine 4'-phosphate <=> Dephospho-CoA. Dephospho-CoA + H2O <=> Pantetheine 4'-phosphate + AMP (R03036, EC 3.6.1.9). Catalysed by nucleoside triphosphate diphosphatase: mazG (ICG51_000899).
  Poly-beta-hydroxybutyrate <=> (R)-3-((R)-3-Hydroxybutanoyloxy)butanoate. Poly-beta-hydroxybutyrate + H2O <=> Poly[(R)-3-hydroxybutanoate]x + (R)-3-((R)-3-Hydroxybutanoyloxy)butanoate (R05118, EC 3.1.1.75). Catalysed by poly(3-hydroxybutyrate) depolymerase: phaZ (ICG51_002365).
  Propanoyl-CoA <=> Enzyme N6-(S-propyldihydrolipoyl)lysine. Propanoyl-CoA + Enzyme N6-(dihydrolipoyl)lysine <=> CoA + Enzyme N6-(S-propyldihydrolipoyl)lysine (R10998, EC 2.3.1.168). Catalysed by 2-oxoisovalerate dehydrogenase E2 component (dihydrolipoyl transacylase): ICG51_001251.
  L-Glutamate <=> L-Glutamine. L-Glutamine + H2O <=> L-Glutamate + Ammonia (R00256, EC 6.3.5.5). Catalysed by carbamoyl-phosphate synthase large subunit: carB; carbamoyl-phosphate synthase small subunit: carA.
  2-Oxoglutaramate <=> 2-Oxoglutarate. 2-Oxoglutaramate + H2O <=> 2-Oxoglutarate + Ammonia (R00269, EC 3.5.1.3). Catalysed by omega-amidase: ICG51_000362.
  2-Oxoglutarate <=> L-Glutamate. 2 L-Glutamate + NADP+ <=> L-Glutamine + 2-Oxoglutarate + NADPH + H+ (R00114, EC 1.4.1.13). Catalysed by glutamate synthase (NADPH) large chain: gltB.
  L-Glutamate <=> (S)-1-Pyrroline-5-carboxylate. (S)-1-Pyrroline-5-carboxylate + NAD+ + 2 H2O <=> L-Glutamate + NADH + H+ (R00707, EC 1.2.1.88). Catalysed by RHH-type transcriptional regulator, proline utilization regulon repressor / proline dehydrogenase / delta 1-pyrroline-5-carboxylate dehydrogenase: putA.
  L-erythro-4-Hydroxyglutamate <=> L-1-Pyrroline-3-hydroxy-5-carboxylate. L-1-Pyrroline-3-hydroxy-5-carboxylate + NAD+ + 2 H2O <=> L-erythro-4-Hydroxyglutamate + NADH + H+ (R04444, EC 1.2.1.88). Catalysed by RHH-type transcriptional regulator, proline utilization regulon repressor / proline dehydrogenase / delta 1-pyrroline-5-carboxylate dehydrogenase: putA.
  L-erythro-4-Hydroxyglutamate <=> L-1-Pyrroline-3-hydroxy-5-carboxylate. L-1-Pyrroline-3-hydroxy-5-carboxylate + NADP+ + 2 H2O <=> L-erythro-4-Hydroxyglutamate + NADPH + H+ (R04445, EC 1.2.1.88). Catalysed by RHH-type transcriptional regulator, proline utilization regulon repressor / proline dehydrogenase / delta 1-pyrroline-5-carboxylate dehydrogenase: putA.
  L-erythro-4-Hydroxyglutamate <=> L-4-Hydroxyglutamate semialdehyde. L-erythro-4-Hydroxyglutamate + NADH + H+ <=> L-4-Hydroxyglutamate semialdehyde + NAD+ + H2O (R05051, EC 1.2.1.88). Catalysed by RHH-type transcriptional regulator, proline utilization regulon repressor / proline dehydrogenase / delta 1-pyrroline-5-carboxylate dehydrogenase: putA.
  Glycine <=> L-2-Amino-3-oxobutanoic acid. Acetyl-CoA + Glycine <=> CoA + L-2-Amino-3-oxobutanoic acid (R00371, EC 2.3.1.29). Catalysed by glycine C-acetyltransferase: kbl (ICG51_000766).
  Glycine <=> L-Threonine. L-Threonine <=> Glycine + Acetaldehyde (R00751, EC 4.1.2.48). Catalysed by threonine aldolase: ltaE (ICG51_001692).
  L-Threonine <=> L-2-Amino-3-oxobutanoic acid. L-Threonine + NAD+ <=> L-2-Amino-3-oxobutanoic acid + NADH + H+ (R01465, EC 1.1.1.103). Catalysed by threonine 3-dehydrogenase: tdh (ICG51_000764).
  Ammonia <=> Hydroxylamine. Ammonia + NAD+ + H2O <=> Hydroxylamine + NADH + H+ (R00143, EC 1.7.99.1). Catalysed by nitrite reductase (NO-forming) / hydroxylamine reductase: ICG51_002598.
  Acetate <=> Acetyl adenylate. ATP + Acetate <=> Diphosphate + Acetyl adenylate (R00316, EC 6.2.1.1). Catalysed by acetyl-CoA synthetase: acs.
  Acetyl adenylate <=> Acetyl-CoA. Acetyl adenylate + CoA <=> AMP + Acetyl-CoA (R00236, EC 6.2.1.1). Catalysed by acetyl-CoA synthetase: acs.
  Acetyl phosphate <=> Acetate. Acetyl phosphate + H2O <=> Acetate + Orthophosphate (R00317, EC 3.6.1.7). Catalysed by acylphosphatase: ICG51_000842.
  Pyruvate <=> Acetyl-CoA. Pyruvate + CoA + NAD+ <=> Acetyl-CoA + CO2 + NADH + H+ (R00209, EC 1.2.1.104). Catalysed by pyruvate dehydrogenase E1 component: aceE (ICG51_000948); dihydrolipoyl dehydrogenase: lpdA; pyruvate dehydrogenase E2 component (dihydrolipoyllysine-residue acetyltransferase): aceF (ICG51_001963).
  D-Alanine <=> D-Alanyl-D-alanine. ATP + 2 D-Alanine <=> ADP + Orthophosphate + D-Alanyl-D-alanine (R01150, EC 6.3.2.4). Catalysed by D-alanine-D-alanine ligase: ICG51_001065.
  Pyruvate <=> Mercaptopyruvate. Mercaptopyruvate + Thioredoxin <=> Hydrogen sulfide + Pyruvate + Thioredoxin disulfide (R03105, EC 2.8.1.2). Catalysed by thiosulfate/3-mercaptopyruvate sulfurtransferase: ICG51_002416.
  L-Cysteine <=> D-Cysteine (R00903, EC 5.1.1.10). Catalysed by amino-acid racemase: alr.
  Phosphoenolpyruvate <=> Pyruvate. Nucleoside triphosphate + Pyruvate <=> NDP + Phosphoenolpyruvate (R02320, EC 2.7.1.40). Catalysed by pyruvate kinase: pyk.
  2-Oxoglutarate <=> Succinyl-CoA. 2-Oxoglutarate + CoA + NAD+ <=> Succinyl-CoA + CO2 + NADH + H+ (R08549, EC 1.2.1.105). Catalysed by dihydrolipoyl dehydrogenase: lpdA; 2-oxoglutarate dehydrogenase E2 component (dihydrolipoamide succinyltransferase): sucB.
  L-Glutamine <=> D-Glutamine (R00579, EC 5.1.1.10). Catalysed by amino-acid racemase: alr.
  5'-Methylthioadenosine <=> 5'-S-Methyl-5'-thioinosine. 5'-Methylthioadenosine + H2O <=> 5'-S-Methyl-5'-thioinosine + Ammonia (R09660, EC 3.5.4.31). Catalysed by 5-methylthioadenosine/S-adenosylhomocysteine deaminase: ICG51_002683.
  2-Methylpropanoyl-CoA <=> [Dihydrolipoyllysine-residue (2-methylpropanoyl)transferase] S-(2-methylpropanoyl)dihydrolipoyllysine. 2-Methylpropanoyl-CoA + Enzyme N6-(dihydrolipoyl)lysine <=> CoA + [Dihydrolipoyllysine-residue (2-methylpropanoyl)transferase] S-(2-methylpropanoyl)dihydrolipoyllysine (R02662, EC 2.3.1.168). Catalysed by 2-oxoisovalerate dehydrogenase E2 component (dihydrolipoyl transacylase): ICG51_001251.
  2-Phenylacetamide <=> Phenylacetic acid. 2-Phenylacetamide + H2O <=> Phenylacetic acid + Ammonia (R02540, EC 3.5.1.4). Catalysed by amidase: ICG51_000782.
  Itaconate <=> Itaconyl-CoA. ATP + Itaconate + CoA <=> ADP + Orthophosphate + Itaconyl-CoA (R02404, EC 6.2.1.5). Catalysed by succinyl-CoA synthetase alpha subunit: sucD; succinyl-CoA synthetase beta subunit: sucC.
  GTP <=> GMP. GTP + H2O <=> GMP + Diphosphate (R00426, EC 3.6.1.9). Catalysed by nucleoside triphosphate diphosphatase: mazG.
  GTP <=> Guanosine 3'-diphosphate 5'-triphosphate. ATP + GTP <=> AMP + Guanosine 3'-diphosphate 5'-triphosphate (R00429, EC 2.7.6.5). Catalysed by GTP pyrophosphokinase: ICG51_000920.
  Guanosine 3'-diphosphate 5'-triphosphate <=> Guanosine 3',5'-bis(diphosphate). Guanosine 3'-diphosphate 5'-triphosphate + H2O <=> Guanosine 3',5'-bis(diphosphate) + Orthophosphate (R03409, EC 3.6.1.11, 3.6.1.40). Catalysed by exopolyphosphatase / guanosine-5'-triphosphate,3'-diphosphate pyrophosphatase: ppx (ICG51_002103).
  GDP <=> GTP. GTP + Pyruvate <=> GDP + Phosphoenolpyruvate (R00430, EC 2.7.1.40). Catalysed by pyruvate kinase: pyk.
  Xanthosine 5'-phosphate <=> Xanthosine. Xanthosine 5'-phosphate + H2O <=> Xanthosine + Orthophosphate (R02719, EC 3.1.3.5). Catalysed by 5'/3'-nucleotidase: surE.
